Bacterial chemotaxis - Thalassospira sp. B30-1
KEGG pathway thad02030
Organism: Thalassospira sp. B30-1 (Prokaryotes > Bacteria > Alphaproteobacteria > Thalassospira)
Projected from a reference pathway through KEGG orthologs, so not all of it need apply to this organism.
Only part of this genome's gene assignments is listed here.
Class: Cellular Processes > Cell motility

Chemotaxis is the process by which cells sense chemical gradients in their environment and then move towards more favorable conditions. In chemotaxis, events at the receptors control autophosphorylation of the CheA histidine kinase, and the phosphohistidine is the substrate for the response regulator CheY, which catalyzes the transfer of the phosphoryl group to a conserved aspartate. The resulting CheY-P can interact with the switch mechanism in the motor. This interaction causes a change in behavior, such as in direction or speed of rotation of flagella.

## Genes
fliG (IT971_11245): flagellar motor switch protein FliG [K02410]
fliM (IT971_03575): flagellar motor switch protein FliM [K02416]
fliN (IT971_03455): flagellar motor switch protein FliN [K02417]
fliN (IT971_13120): flagellar motor switch protein FliN [K02417]
IT971_06890: HAMP domain-containing protein [K03406]
IT971_12860: HAMP domain-containing protein [K03406]
